Cardiolipin Biosynthesis CL(16:1(9Z)/16:1(9Z)/20:4(5Z,8Z,11Z,14Z)/16:1(9Z)) (SMP0027564, PW028441)

Organism: Homo sapiens
Category: Metabolite Pathway / Metabolic

Reactions
1. NADH + Dihydroxyacetone phosphate + Hydrogen Ion => NAD + Glycerol 3-phosphate; catalysed by Glycerol-3-phosphate dehydrogenase [NAD(+)], cytoplasmic (GPD1)
2. Palmitoleyl-CoA + Glycerol 3-phosphate => Coenzyme A + LPA(16:1(9Z)/0:0); catalysed by Glycerol-3-phosphate acyltransferase 1, mitochondrial (GPAM)
3. LPA(16:1(9Z)/0:0) + Palmitoleyl-CoA => Coenzyme A + PA(16:1(9Z)/16:1(9Z)); catalysed by 1-acyl-sn-glycerol-3-phosphate acyltransferase epsilon (AGPAT5)
4. Cytidine triphosphate + PA(16:1(9Z)/16:1(9Z)) => CDP-DG(16:1(9Z)/16:1(9Z)) + Pyrophosphate; catalysed by Phosphatidate cytidylyltransferase 2 (CDS2); EC 2.7.7.41
5. CDP-DG(16:1(9Z)/16:1(9Z)) + Glycerol 3-phosphate => Cytidine monophosphate + PGP(16:1(9Z)/16:1(9Z)); catalysed by CDP-diacylglycerol--glycerol-3-phosphate 3-phosphatidyltransferase, mitochondrial (PGS1); EC 2.7.8.5
6. PGP(16:1(9Z)/16:1(9Z)) + Water => PG(16:1(9Z)/16:1(9Z)) + Phosphate; catalysed by Phosphatidylglycerophosphatase and protein-tyrosine phosphatase 1 (PTPMT1)
7. PG(16:1(9Z)/16:1(9Z)) + CDP-DG(20:4(5Z,8Z,11Z,14Z)/16:1(9Z)) => Cytidine monophosphate + CL(16:1(9Z)/16:1(9Z)/20:4(5Z,8Z,11Z,14Z)/16:1(9Z)); catalysed by Cardiolipin synthase (CRLS1)

Linked pathways
Glycolysis via Dihydroxyacetone phosphate

Proteins
Phosphatidate cytidylyltransferase 2 (CDS2, O95674); Cardiolipin synthase (CRLS1, Q9UJA2); CDP-diacylglycerol--glycerol-3-phosphate 3-phosphatidyltransferase, mitochondrial (PGS1, Q32NB8); Glycerol-3-phosphate acyltransferase 1, mitochondrial (GPAM, Q9HCL2); Glycerol-3-phosphate dehydrogenase [NAD(+)], cytoplasmic (GPD1, P21695); Phosphatidylglycerophosphatase and protein-tyrosine phosphatase 1 (PTPMT1, Q8WUK0); 1-acyl-sn-glycerol-3-phosphate acyltransferase epsilon (AGPAT5, Q9NUQ2)

Metabolites
CDP-DG(16:1(9Z)/16:1(9Z)); CDP-DG(20:4(5Z,8Z,11Z,14Z)/16:1(9Z)); CL(16:1(9Z)/16:1(9Z)/20:4(5Z,8Z,11Z,14Z)/16:1(9Z)); Coenzyme A; Cytidine monophosphate; Cytidine triphosphate; Dihydroxyacetone phosphate; Glycerol 3-phosphate; Hydrogen Ion; LPA(16:1(9Z)/0:0); NAD; NADH; PA(16:1(9Z)/16:1(9Z)); PG(16:1(9Z)/16:1(9Z)); PGP(16:1(9Z)/16:1(9Z)); Palmitoleyl-CoA; Phosphate; Pyrophosphate; Water

Summary
Cardiolipin (CL) is an important component of the inner mitochondrial membrane where it constitutes about 20% of the total lipid composition. It is essential for the optimal function of numerous enzymes that are involved in mitochondrial energy metabolism. (Wikipedia) Cardiolipin biosynthesis occurs mainly in the mitochondria, but there also exists an alternative synthesis route for CDP-diacylglycerol that takes place in the endoplasmic reticulum. This second route may supplement this pathway. All membrane-localized enzymes are coloured dark green in the image. First, dihydroxyacetone phosphate (or glycerone phosphate) from glycolysis is used by the cytosolic enzyme glycerol-3-phosphate dehydrogenase [NAD(+)] to synthesize sn-glycerol 3-phosphate. Second, the mitochondrial outer membrane enzyme glycerol-3-phosphate acyltransferase esterifies an acyl-group to the sn-1 position of sn-glycerol 3-phosphate to form 1-acyl-sn-glycerol 3-phosphate (lysophosphatidic acid or LPA). Third, the enzyme 1-acyl-sn-glycerol-3-phosphate acyltransferase converts LPA into phosphatidic acid (PA or 1,2-diacyl-sn-glycerol 3-phosphate) by esterifying an acyl-group to the sn-2 position of the glycerol backbone. PA is then transferred to the inner mitochondrial membrane to continue cardiolipin synthesis. Fourth, magnesium-dependent phosphatidate cytidylyltransferase catalyzes the conversion of PA into CDP-diacylglycerol. Fifth, CDP-diacylglycerol--glycerol-3-phosphate 3-phosphatidyltransferase synthesizes phosphatidylglycerophosphate (PGP). Sixth, phosphatidylglycerophosphatase and protein-tyrosine phosphatase dephosphorylates PGP to form phosphatidylglycerol (PG). Last, cardiolipin synthase catalyzes the synthesis of cardiolipin by transferring a phosphatidyl group from a second CDP-diacylglycerol to PG. It requires a divalent metal cation cofactor.

References
PMID 16678169, PMID 21173190, PMID 22409430, PMID 18238778, PMID 16460752, PMID 24549054, PMID 7772607, PMID 14702039, PMID 17974005